Organism: Acidaminococcus fermentans
Category: Metabolite Pathway / Metabolic
Propagated by homology from SMP0653504

## Description
The metabolism of 1-Acyl-sn-glycero-3-phosphoethanolamine compounds represents a tightly coordinated sequence of biosynthetic and degradative processes that connect lipid metabolism with central carbon pathways such as glycolysis. The pathway typically begins with the formation of glycerol 3-phosphate, generated through the NADPH-dependent reduction of dihydroxyacetone phosphate (DHAP) by glycerol-3-phosphate dehydrogenase, linking the lipid pathway to glycolytic intermediates. This glycerol 3-phosphate then serves as a foundational scaffold for phospholipid biosynthesis. In the first acylation step, glycerol-3-phosphate acyltransferase transfers an acyl group from a corresponding acyl-CoA (such as lauroyl-, myristoyl-, or palmitoyl-CoA) to the sn-1 position, producing a lysophosphatidic acid (LysoPA) species. A second acyl chain, typically unsaturated, is added at the sn-2 position by 1-acylglycerol-3-phosphate O-acyltransferase, forming a fully acylated phosphatidic acid (PA). This PA is then activated by CDP-diglyceride synthetase using cytidine triphosphate (CTP) to yield CDP-diacylglycerol (CDP-DG), a key intermediate in the biosynthesis of phospholipids. Through the action of phosphatidylserine synthase, L-serine is incorporated to form phosphatidylserine (PS), which is subsequently decarboxylated by phosphatidylserine decarboxylase to produce phosphatidylethanolamine (PE). This PE can then undergo N-acylation of its ethanolamine headgroup, catalyzed by phospholipase A1, which transfers an additional acyl group (often saturated) from an acyl-CoA to form 1-Acyl-sn-glycero-3-phosphoethanolamine (N-acyl-PE). At this point, the N-acyl-PE molecule may function as a membrane-associated signaling or structural lipid. However, it can also be routed back into central metabolism. Glycerophosphoryl diester phosphodiesterase hydrolyzes the compound to yield 1-acyl-sn-glycerol 3-phosphate, ethanolamine, and a proton. The liberated ethanolamine is further catabolized by ethanolamine ammonia-lyase, which converts it into acetaldehyde and ammonia. Acetaldehyde is then oxidized by acetaldehyde dehydrogenase in the presence of NAD⁺ and Coenzyme A to form acetyl-CoA, a core metabolic intermediate that feeds directly into the TCA cycle or glycolysis via the acetyl-CoA.

Pathway: 1-Acyl-sn-glycero-3-phosphoglycerol (N-C16:1) metabolism (SMP0685155)